iCTB278 (ssbio/c_trachomatis): Folate biosynthesis
Organism: an organism or community that the file does not name
7 reactions and 4 genes.
The model file names no subsystems; reactions are grouped by the subsystem or pathway that their identifiers have in BiGG, VMH, KEGG or MetaCyc, so a group may be only a fragment of its pathway.

1. 2-amino-4-hydroxy-6-(D-erythro-1,2,3-trihydroxypropyl)-7,8-dihydropteridine glycolaldehyde-lyase (rxn02504_c0), EC 4.1.2.25
   Dihydroneopterin <=> Glycolaldehyde + 6-hydroxymethyl dihydropterin  (cytosol)
   Genes: CTL0878

2. ATP:2-amino-4-hydroxy-6-hydroxymethyl-7,8-dihydropteridine 6'-pyrophosphotransferase (rxn02503_c0), EC 2.7.6.3
   ATP + 6-hydroxymethyl dihydropterin => AMP + H+ + 2-Amino-4-hydroxy-6-hydroxymethyl-7-8-dihydropteridinediphosphate  (cytosol)
   Genes: CTL0877

3. 2-amino-4-hydroxy-6-hydroxymethyl-7,8-dihydropteridine-diphosphate:4-aminobenzoate 2-amino-4-hydroxydihydropteridine-6-methenyltransferase (rxn02201_c0), EC 2.5.1.15
   ABEE + 2-Amino-4-hydroxy-6-hydroxymethyl-7-8-dihydropteridinediphosphate => PPi + H+ + Dihydropteroate  (cytosol)
   Genes: CTL0877

4. 2-amino-4-hydroxy-6-hydroxymethyl-7,8-dihydropteridine:4-aminobenzoate 2-amino-4-hydroxydihydropteridine-6-methenyltransferase (rxn02200_c0), EC 2.5.1.15
   ABEE + 6-hydroxymethyl dihydropterin <=> H2O + Dihydropteroate  (cytosol)
   Genes: CTL0877

5. 7,8-dihydropteroate:L-glutamate ligase (ADP-forming) (rxn01603_c0), EC 6.3.2.12, 6.3.2.17
   ATP + L-Glutamate + Dihydropteroate => ADP + Phosphate + H+ + Dihydrofolate  (cytosol)
   Genes: CTL0875

6. 2-Amino-4-hydroxy-6-(erythro-1,2,3-trihydroxypropyl) dihydropteridine triphosphate hydrolase (rxn03174_c0), EC 3.5.4.16
   2,5-Diamino-6-(5'-triphosphoryl-3',4'-trihydroxy-2'-oxopentyl)- amino-4-oxopyrimidine => H2O + 7,8-Dihydroneopterin 3'-triphosphate  (cytosol)
   Genes: CTL0363

7. Tetrahydrofolate:L-glutamate gamma-ligase (ADP-forming) (rxn00689_c0), EC 6.3.2.17
   ATP + L-Glutamate + Tetrahydrofolate => ADP + Phosphate + H+ + THF-L-glutamate  (cytosol)
   Genes: CTL0875